One subsystem of AGORA2 Escherichia coli MS 115 1, a genome-scale metabolic model of Escherichia coli MS 115 1, version 2.01: 203 reactions and 74 genes (part 1 of 2).

- 1-Alkenyl-2-acylglycerol + CDPcholine <-> Choline plasmalogen + CMP + H+ in the cytosol. CDPcholine:1-alkenyl-2-acylglycerol cholinephosphotransferase, encoded by WP_001297350.1.
- 1-alkyl-sn-glycerol 3-phosphate(1-) + Acetyl-CoA + H+ <-> 2-Acetyl-1-alkyl-sn-glycero-3-phosphate + CoA in the cytosol. Acetyl-CoA:1-alkyl-sn-glycero-3-phosphate 2-O-acetyltransferase, encoded by HMPREF9540_RS15770 or WP_000989418.1.
- 14-methyl-hexa-decanoyl-ACP + CoA <-> acyl carrier protein + fa12coa,Anteiso-C17:0 CoA Anteisoheptadecanoyl-CoA in the cytosol. 14-methyl-hexa-decanoyl-ACP[acyl-carrier-protein] transferase (EC 2.3.1.180), encoded by HMPREF9540_RS11615. MetaNetX MNXR53361.
- 2-methylbutanoyl-CoA(4-) + acyl carrier protein <-> 2-methylbutanoyl-ACP,2-methylbutyryl-ACP + CoA in the cytosol. 2-methylbutanoyl-CoA[acyl-carrier-protein] transferase (EC 2.3.1.180), encoded by HMPREF9540_RS11615. MetaNetX MNXR53357.
- 12-methyl-tetra-decanoyl-ACP + CoA <-> acyl carrier protein + fa4coa,Anteiso-C15:0 CoA Anteisopentadecanoyl-CoA in the cytosol. 12-methyl-tetra-decanoyl-ACP[acyl-carrier-protein] transferase (EC 2.3.1.180), encoded by HMPREF9540_RS11615. MetaNetX MNXR53360.
- acyl carrier protein + isobutyryl-CoA(4-) <-> 2-methylpropionyl-ACP,isobutyryl-ACP + CoA in the cytosol. 2-methylpropionyl-CoA[acyl-carrier-protein] transferase (EC 2.3.1.180), encoded by HMPREF9540_RS11615. MetaNetX MNXR53359.
- 14-methyl-pentadecanoyl-ACP + CoA <-> acyl carrier protein + fa6coa,Iso-C16:0 CoA Isohexadecanoyl-CoA in the cytosol. 14-methyl-pentadecanoyl-ACP[acyl-carrier-protein] transferase (EC 2.3.1.180), encoded by HMPREF9540_RS11615. MetaNetX MNXR53365.
- 15-methyl-hexa-decanoyl-ACP + CoA <-> acyl carrier protein + fa11coa, Iso-C17:0 CoA Isoheptadecanoyl-CoA in the cytosol. 15-methyl-hexa-decanoyl-ACP[acyl-carrier-protein] transferase (EC 2.3.1.180), encoded by HMPREF9540_RS11615. MetaNetX MNXR53363.
- 13-methyl-tetra-decanoyl-ACP + CoA <-> acyl carrier protein + fa3coa,Iso-C15:0 CoA Isopentadecanoyl-CoA in the cytosol. 13-methyl-tetra-decanoyl-ACP[acyl-carrier-protein] transferase (EC 2.3.1.180), encoded by HMPREF9540_RS11615. MetaNetX MNXR53362.
- 12-methyl-tridecanoyl-ACP + CoA <-> acyl carrier protein + fa1coa,Iso-C14:0 CoA Isotetradecanoyl-CoA in the cytosol. 12-methyl-tridecanoyl-ACP[acyl-carrier-protein] transferase (EC 2.3.1.180), encoded by HMPREF9540_RS11615. MetaNetX MNXR53364.
- acyl carrier protein + Isovaleryl-CoA <-> 3-methylbutanoyl-ACP,isovaleryl-ACP + CoA in the cytosol. 3-methylbutanoyl-CoA[acyl-carrier-protein] transferase (EC 2.3.1.180), encoded by HMPREF9540_RS11615. MetaNetX MNXR53358.
- CoA + Palmitoyl-ACP (n-C16:0ACP) <-> acyl carrier protein + Palmitoyl-CoA (n-C16:0CoA) in the cytosol. hexadecanoyl-ACP[acyl-carrier-protein] transferase (EC 2.3.1.180), encoded by HMPREF9540_RS11615. MetaNetX MNXR78083.
- CoA + Octadecanoyl-ACP (n-C18:0ACP) <-> acyl carrier protein + Stearoyl-CoA (n-C18:0CoA) in the cytosol. stearyl-ACP[acyl-carrier-protein] transferase (EC 2.3.1.180), encoded by HMPREF9540_RS11615. MetaNetX MNXR53368.
- CoA + Myristoyl-ACP (n-C14:0ACP) <-> acyl carrier protein + Tetradecanoyl-CoA (n-C14:0CoA) in the cytosol. tetradecanoyl-ACP[acyl-carrier-protein] transferase (EC 2.3.1.180), encoded by HMPREF9540_RS11615. MetaNetX MNXR53366.
- 1-tetradecanoyl-sn-glycerol 3-phosphate + Tetradecanoyl-CoA (n-C14:0CoA) -> CoA + 1,2-ditetradecanoyl-sn-glycerol 3-phosphate in the cytosol. myristoyl-1-acylglycerol-3-phosphate O-acyltransferase (EC 2.3.1.51), encoded by WP_000965712.1 or HMPREF9540_RS19060. MetaNetX MNXR94333.
- CTP + H+ + 1,2-ditetradecanoyl-sn-glycerol 3-phosphate -> CDP-1,2-ditetradecanoylglycerol + Diphosphate in the cytosol. CDP-diacylglycerol synthetase (n-C14:0) (EC 2.7.7.41), encoded by WP_000922446.1 or HMPREF9540_RS21595 or HMPREF9540_RS05720. MetaNetX MNXR82152.
- CDP-1,2-ditetradecanoylglycerol + H2O -> CMP + 2 H+ + 1,2-ditetradecanoyl-sn-glycerol 3-phosphate in the cytosol. CDP-Diacylglycerol pyrophostatase (n-C14:0) (EC 3.6.1.26), encoded by HMPREF9540_RS09955 or WP_000708998.1. MetaNetX MNXR81884.
- CDP-1,2-ditetradecanoylglycerol + Glycerol 3-phosphate -> CMP + H+ + Phosphatidylglycerophosphate (ditetradecanoyl, n-C14:0) in the cytosol. Phosphatidylglycerol synthase (n-C14:0) (EC 2.7.8.5), encoded by HMPREF9540_RS17160 or HMPREF9540_RS21590 or WP_001160187.1. MetaNetX MNXR69693.
- H2O + Phosphatidylglycerophosphate (ditetradecanoyl, n-C14:0) -> Phosphatidylglycerol (ditetradecanoyl, n-C14:0) + phosphate in the cytosol. phosphatidylglycerol phosphate phosphatase (n-C14:0) (EC 3.1.3.27), encoded by (HMPREF9540_RS13760 or WP_000154044.1) or (WP_001256538.1 or HMPREF9540_RS08530). MetaNetX MNXR94243.
- 2 Phosphatidylglycerol (ditetradecanoyl, n-C14:0) <-> cardiolipin (tetratetradecanoyl, n-C14:0) + Glycerol in the cytosol. myristoyl-cardiolipin synthase (EC 2.7.8.-), encoded by HMPREF9540_RS06160 or HMPREF9540_RS07405 or HMPREF9540_RS20380 or HMPREF9540_RS0123695. MetaNetX MNXR94338.
- 2 Phosphatidylglycerol (dihexadecanoyl, n-C16:0) <-> cardiolipin (tetrahexadecanoyl, n-C16:0) + Glycerol in the cytosol. palmitoyl-cardiolipin synthase (EC 2.7.8.-), encoded by HMPREF9540_RS07405 or HMPREF9540_RS20380 or HMPREF9540_RS06160 or HMPREF9540_RS0123695. MetaNetX MNXR80553.
- 2 Phosphatidylglycerol (dioctadecanoyl, n-C18:0) <-> cardiolipin (tetraoctadecanoyl, n-C18:0) + Glycerol in the cytosol. stearoyl-cardiolipin synthase (EC 2.7.8.-), encoded by HMPREF9540_RS0123695 or HMPREF9540_RS06160 or HMPREF9540_RS20380 or HMPREF9540_RS07405. MetaNetX MNXR80555.
- 2 Phosphatidylglycerol (12-methyl-tetradecanoyl, anteiso-C15) <-> cardiolipin (12-methyl-tetradecanoyl, anteiso-C15) + Glycerol in the cytosol. anteisopentadecanoyl-cardiolipin synthase (EC 2.7.8.-), encoded by HMPREF9540_RS0123695 or HMPREF9540_RS07405 or HMPREF9540_RS20380 or HMPREF9540_RS06160. MetaNetX MNXR80560.
- 2 Phosphatidylglycerol (14-methyl-hexadecanoyl, anteiso-C17) <-> cardiolipin (14-methyl-hexadecanoyl, anteiso-C17) + Glycerol in the cytosol. anteisoheptadecanoyl-cardiolipin synthase (EC 2.7.8.-), encoded by HMPREF9540_RS0123695 or HMPREF9540_RS20380 or HMPREF9540_RS07405 or HMPREF9540_RS06160. MetaNetX MNXR80557.
- 2 Phosphatidylglycerol (12-methyltridecanoyl, iso-C14) <-> cardiolipin (12-methyl-tridecanoyl, iso-C14) + Glycerol in the cytosol. isotetradecanoyl-cardiolipin synthase (EC 2.7.8.-), encoded by HMPREF9540_RS06160 or HMPREF9540_RS07405 or HMPREF9540_RS20380 or HMPREF9540_RS0123695. MetaNetX MNXR80558.
- 2 Phosphatidylglycerol (13-methyltetradecanoyl, iso-C15) <-> cardiolipin (13-methyl-tetradecanoyl, iso-C15) + Glycerol in the cytosol. isopentadecanoyl-cardiolipin synthase (EC 2.7.8.-), encoded by HMPREF9540_RS06160 or HMPREF9540_RS07405 or HMPREF9540_RS20380 or HMPREF9540_RS0123695. MetaNetX MNXR80559.
- 2 Phosphatidylglycerol (14-methylpentadecanoyl, iso-C16) <-> cardiolipin (14-methyl-pentadecanoyl, iso-C16) + Glycerol in the cytosol. isohexadecanoyl-cardiolipin synthase (EC 2.7.8.-), encoded by HMPREF9540_RS06160 or HMPREF9540_RS20380 or HMPREF9540_RS07405 or HMPREF9540_RS0123695. MetaNetX MNXR80561.
- 2 Phosphatidylglycerol (15-methyl-hexadecanoyl, iso-C17) <-> cardiolipin (15-methyl-hexadecanoyl, iso-C17) + Glycerol in the cytosol. isoheptadecanoyl-cardiolipin synthase (EC 2.7.8.-), encoded by HMPREF9540_RS06160 or HMPREF9540_RS07405 or HMPREF9540_RS20380 or HMPREF9540_RS0123695. MetaNetX MNXR80556.
- Glycerol + NAD+ -> glycerone + H+ + NADH in the cytosol. Glycerol dehydrogenase (EC 1.1.1.6), encoded by (HMPREF9540_RS11315 or HMPREF9540_RS18570 or WP_000374004.1 or HMPREF9540_RS03810) or (HMPREF9540_RS11315 or HMPREF9540_RS18570 or WP_000374004.1 or HMPREF9540_RS03810). MetaNetX MNXR69172.
- ATP + Glycerol -> ADP + Glycerol 3-phosphate + H+ in the cytosol. Glycerol Kinase (EC 2.7.1.30), encoded by WP_000136788.1 or HMPREF9540_RS09915. Rhea 21647; KEGG R00847; MetaNetX MNXR100348.
- Dodecanoyl-ACP (n-C12:0ACP) + Glycerol 3-phosphate -> 1-acyl-sn-glycerol 3-phosphate(2-) + acyl carrier protein in the cytosol. glycerol-3-phosphate acyltransferase (C12:0) (EC 2.3.1.15), encoded by (WP_001272796.1 or HMPREF9540_RS17340) or (HMPREF9540_RS11625 and HMPREF9540_RS16960). MetaNetX MNXR55513.
- 1-acyl-sn-glycerol 3-phosphate(2-) + Dodecanoyl-ACP (n-C12:0ACP) -> acyl carrier protein + 1,2-didodecanoyl-sn-glycerol 3-phosphate in the cytosol. 1-tetradecanoyl-sn-glycerol 3-phosphate O-acyltransferase (n-C12:0) (EC 2.3.1.51), encoded by WP_000965712.1 or HMPREF9540_RS19060. MetaNetX MNXR68311.
- CTP + H+ + 1,2-didodecanoyl-sn-glycerol 3-phosphate -> CDP-1,2-didodecanoylglycerol + Diphosphate in the cytosol. CDP-diacylglycerol synthetase (n-C12:0) (EC 2.7.7.41), encoded by HMPREF9540_RS21595 or HMPREF9540_RS05720 or WP_000922446.1. MetaNetX MNXR68647.
- CDP-1,2-didodecanoylglycerol + H2O -> CMP + 2 H+ + 1,2-didodecanoyl-sn-glycerol 3-phosphate in the cytosol. CDP-Diacylglycerol pyrophostatase (n-C12:0) (EC 3.6.1.26), encoded by HMPREF9540_RS09955 or WP_000708998.1. MetaNetX MNXR68488.
- CDP-1,2-didodecanoylglycerol + Glycerol 3-phosphate -> CMP + H+ + Phosphatidylglycerophosphate (didodecanoyl, n-C12:0) in the cytosol. Phosphatidylglycerol synthase (n-C12:0) (EC 2.7.8.5), encoded by HMPREF9540_RS17160 or HMPREF9540_RS21590 or WP_001160187.1. MetaNetX MNXR69692.
- H2O + Phosphatidylglycerophosphate (didodecanoyl, n-C12:0) -> Phosphatidylglycerol (didodecanoyl, n-C12:0) + phosphate in the cytosol. phosphatidylglycerol phosphate phosphatase (n-C14:0) (EC 3.1.3.27), encoded by (WP_000154044.1 or HMPREF9540_RS13760) or (WP_001256538.1 or HMPREF9540_RS08530). MetaNetX MNXR69680.
- CDP-1,2-didodecanoylglycerol + L-serine -> CMP + H+ + phosphatidylserine (didodecanoyl, n-C12:0) in the cytosol. Phosphatidylserine syntase (n-C12:0) (EC 2.7.8.8), encoded by HMPREF9540_RS03195. MetaNetX MNXR69812.
- H+ + phosphatidylserine (didodecanoyl, n-C12:0) -> CO2 + phosphatidylethanolamine (didodecanoyl, n-C12:0) in the cytosol. Phosphatidylserine decarboxylase (n-C12:0) (EC 4.1.1.65), encoded by HMPREF9540_RS02935. MetaNetX MNXR84034.
- 1-acyl-sn-glycerol 3-phosphate(2-) + H2O -> laurate + Glycerol 3-phosphate + H+ in the cytosol. Lysophospholipase L1 (2-acylglycerophosphotidate, n-C12:0) (EC 3.1.1.5), encoded by WP_000487654.1 or HMPREF9540_RS06930. MetaNetX MNXR3269.
- Glycerol 3-phosphate + Myristoyl-ACP (n-C14:0ACP) -> 1-tetradecanoyl-sn-glycerol 3-phosphate + acyl carrier protein in the cytosol. glycerol-3-phosphate acyltransferase (C14:0) (EC 2.3.1.15), encoded by (WP_001272796.1 or HMPREF9540_RS17340) or (HMPREF9540_RS11625 and HMPREF9540_RS16960). MetaNetX MNXR69065.
- 1-tetradecanoyl-sn-glycerol 3-phosphate + Myristoyl-ACP (n-C14:0ACP) -> acyl carrier protein + 1,2-ditetradecanoyl-sn-glycerol 3-phosphate in the cytosol. 1-tetradecanoyl-sn-glycerol 3-phosphate O-acyltransferase (n-C14:0) (EC 2.3.1.51), encoded by HMPREF9540_RS19060 or WP_000965712.1. MetaNetX MNXR81582.
- 1-tetradecanoyl-sn-glycerol 3-phosphate + H2O -> Glycerol 3-phosphate + H+ + tetradecanoate (n-C14:0) in the cytosol. Lysophospholipase L1 (2-acylglycerophosphotidate, n-C14:0) (EC 3.1.1.5), encoded by WP_000487654.1 or HMPREF9540_RS06930. MetaNetX MNXR3270.
- Glycerol 3-phosphate + cis-tetradec-7-enoyl-[acyl-carrier protein] (n-C14:1) -> 1-tetradec-7-enoyl-sn-glycerol 3-phosphate + acyl carrier protein in the cytosol. glycerol-3-phosphate acyltransferase (C14:1) (EC 2.3.1.15), encoded by (WP_001272796.1 or HMPREF9540_RS17340) or (HMPREF9540_RS11625 and HMPREF9540_RS16960). MetaNetX MNXR69066.
- 1-tetradec-7-enoyl-sn-glycerol 3-phosphate + cis-tetradec-7-enoyl-[acyl-carrier protein] (n-C14:1) -> acyl carrier protein + 1,2-ditetradec-7-enoyl-sn-glycerol 3-phosphate in the cytosol. 1-tetradec-7-enoyl-sn-glycerol 3-phosphate O-acyltransferase (n-C14:1) (EC 2.3.1.51), encoded by HMPREF9540_RS19060 or WP_000965712.1. MetaNetX MNXR68313.
- CTP + H+ + 1,2-ditetradec-7-enoyl-sn-glycerol 3-phosphate -> CDP-1,2-ditetradec-7-enoylglycerol + Diphosphate in the cytosol. CDP-diacylglycerol synthetase (n-C14:1) (EC 2.7.7.41), encoded by HMPREF9540_RS21595 or HMPREF9540_RS05720 or WP_000922446.1. MetaNetX MNXR68649.
- CDP-1,2-ditetradec-7-enoylglycerol + H2O -> CMP + 2 H+ + 1,2-ditetradec-7-enoyl-sn-glycerol 3-phosphate in the cytosol. CDP-Diacylglycerol pyrophostatase (n-C14:1) (EC 3.6.1.26), encoded by HMPREF9540_RS09955 or WP_000708998.1. MetaNetX MNXR68490.
- CDP-1,2-ditetradec-7-enoylglycerol + Glycerol 3-phosphate -> CMP + H+ + Phosphatidylglycerophosphate (ditetradec-7-enoyl, n-C14:1) in the cytosol. Phosphatidylglycerol synthase (n-C14:1) (EC 2.7.8.5), encoded by WP_001160187.1 or HMPREF9540_RS21590 or HMPREF9540_RS17160. MetaNetX MNXR69694.
- H2O + Phosphatidylglycerophosphate (ditetradec-7-enoyl, n-C14:1) -> Phosphatidylglycerol (ditetradec-7-enoyl, n-C14:1) + phosphate in the cytosol. phosphatidylglycerol phosphate phosphatase (n-C14:1) (EC 3.1.3.27), encoded by (HMPREF9540_RS13760 or WP_000154044.1) or (HMPREF9540_RS08530 or WP_001256538.1). MetaNetX MNXR94244.
- CDP-1,2-ditetradec-7-enoylglycerol + L-serine -> CMP + H+ + phosphatidylserine (ditetradec-7-enoyl, n-C14:1) in the cytosol. Phosphatidylserine syntase (n-C14:1) (EC 2.7.8.8), encoded by HMPREF9540_RS03195. MetaNetX MNXR69814.
- H+ + phosphatidylserine (ditetradec-7-enoyl, n-C14:1) -> CO2 + phosphatidylethanolamine (ditetradec-7-enoyl, n-C14:1) in the cytosol. Phosphatidylserine decarboxylase (n-C14:1) (EC 4.1.1.65), encoded by HMPREF9540_RS02935. MetaNetX MNXR94266.
- 1-tetradec-7-enoyl-sn-glycerol 3-phosphate + H2O -> Glycerol 3-phosphate + H+ + tetradecenoate (n-C14:1) in the cytosol. Lysophospholipase L1 (2-acylglycerophosphotidate, n-C14:1) (EC 3.1.1.5), encoded by HMPREF9540_RS06930 or WP_000487654.1. MetaNetX MNXR69333.
- Glycerol 3-phosphate + Palmitoyl-ACP (n-C16:0ACP) -> 1-hexadecanoyl-sn-glycerol 3-phosphate + acyl carrier protein in the cytosol. glycerol-3-phosphate acyltransferase (C16:0) (EC 2.3.1.15), encoded by (HMPREF9540_RS17340 or WP_001272796.1) or (HMPREF9540_RS11625 and HMPREF9540_RS16960). MetaNetX MNXR69067.
- 1-hexadecanoyl-sn-glycerol 3-phosphate + Palmitoyl-CoA (n-C16:0CoA) -> CoA + 1,2-dihexadecanoyl-sn-glycerol 3-phosphate in the cytosol. palmitoyl-1-acylglycerol-3-phosphate O-acyltransferase (EC 2.3.1.51), encoded by HMPREF9540_RS19060 or WP_000965712.1. MetaNetX MNXR94332.
- CTP + H+ + 1,2-dihexadecanoyl-sn-glycerol 3-phosphate -> CDP-1,2-dihexadecanoylglycerol + Diphosphate in the cytosol. CDP-diacylglycerol synthetase (n-C16:0) (EC 2.7.7.41), encoded by HMPREF9540_RS21595 or HMPREF9540_RS05720 or WP_000922446.1. MetaNetX MNXR82153.
- CDP-1,2-dihexadecanoylglycerol + H2O -> CMP + 2 H+ + 1,2-dihexadecanoyl-sn-glycerol 3-phosphate in the cytosol. CDP-Diacylglycerol pyrophostatase (n-C16:0) (EC 3.6.1.26), encoded by WP_000708998.1 or HMPREF9540_RS09955. MetaNetX MNXR81885.
- CDP-1,2-dihexadecanoylglycerol + Glycerol 3-phosphate -> CMP + H+ + Phosphatidylglycerophosphate (dihexadecanoyl, n-C16:0) in the cytosol. Phosphatidylglycerol synthase (n-C16:0) (EC 2.7.8.5), encoded by WP_001160187.1 or HMPREF9540_RS21590 or HMPREF9540_RS17160. MetaNetX MNXR69695.
- H2O + Phosphatidylglycerophosphate (dihexadecanoyl, n-C16:0) -> Phosphatidylglycerol (dihexadecanoyl, n-C16:0) + phosphate in the cytosol. phosphatidylglycerol phosphate phosphatase (n-C16:0) (EC 3.1.3.27), encoded by (WP_000154044.1 or HMPREF9540_RS13760) or (WP_001256538.1 or HMPREF9540_RS08530). MetaNetX MNXR69683.
- CDP-1,2-dihexadecanoylglycerol + L-serine -> CMP + H+ + phosphatidylserine (dihexadecanoyl, n-C16:0) in the cytosol. Phosphatidylserine syntase (n-C16:0) (EC 2.7.8.8), encoded by HMPREF9540_RS03195. MetaNetX MNXR69815.
- H+ + phosphatidylserine (dihexadecanoyl, n-C16:0) -> CO2 + phosphatidylethanolamine (dihexadecanoyl, n-C16:0) in the cytosol. Phosphatidylserine decarboxylase (n-C16:0) (EC 4.1.1.65), encoded by HMPREF9540_RS02935. MetaNetX MNXR69804.
- 1-hexadecanoyl-sn-glycerol 3-phosphate + Palmitoyl-ACP (n-C16:0ACP) -> acyl carrier protein + 1,2-dihexadecanoyl-sn-glycerol 3-phosphate in the cytosol. 1-hexadecanoyl-sn-glycerol 3-phosphate O-acyltransferase (n-C16:0) (EC 2.3.1.51), encoded by WP_000965712.1 or HMPREF9540_RS19060. MetaNetX MNXR81583.
- 1-hexadecanoyl-sn-glycerol 3-phosphate + H2O -> Glycerol 3-phosphate + H+ + Hexadecanoate (n-C16:0) in the cytosol. Lysophospholipase L1 (2-acylglycerophosphotidate, n-C16:0) (EC 3.1.1.5), encoded by HMPREF9540_RS06930 or WP_000487654.1. MetaNetX MNXR69334.
- Glycerol 3-phosphate + cis-hexadec-9-enoyl-[acyl-carrier protein] (n-C16:1) -> 1-hexadec-9-enoyl-sn-glycerol 3-phosphate + acyl carrier protein in the cytosol. glycerol-3-phosphate acyltransferase (C16:1) (EC 2.3.1.15), encoded by (HMPREF9540_RS17340 or WP_001272796.1) or (HMPREF9540_RS11625 and HMPREF9540_RS16960). MetaNetX MNXR82925.
- 1-hexadec-9-enoyl-sn-glycerol 3-phosphate + cis-hexadec-9-enoyl-[acyl-carrier protein] (n-C16:1) -> acyl carrier protein + 1,2-dihexadec-9-enoyl-sn-glycerol 3-phosphate in the cytosol. 1-hexadec-7-enoyl-sn-glycerol 3-phosphate O-acyltransferase (n-C16:1) (EC 2.3.1.51), encoded by HMPREF9540_RS19060 or WP_000965712.1. MetaNetX MNXR81585.
- CTP + H+ + 1,2-dihexadec-9-enoyl-sn-glycerol 3-phosphate -> CDP-1,2-dihexadec-9-enoylglycerol + Diphosphate in the cytosol. CDP-diacylglycerol synthetase (n-C16:1) (EC 2.7.7.41), encoded by WP_000922446.1 or HMPREF9540_RS05720 or HMPREF9540_RS21595. MetaNetX MNXR68652.
- CDP-1,2-dihexadec-9-enoylglycerol + H2O -> CMP + 2 H+ + 1,2-dihexadec-9-enoyl-sn-glycerol 3-phosphate in the cytosol. CDP-Diacylglycerol pyrophostatase (n-C16:1) (EC 3.6.1.26), encoded by WP_000708998.1 or HMPREF9540_RS09955. MetaNetX MNXR68493.
- CDP-1,2-dihexadec-9-enoylglycerol + Glycerol 3-phosphate -> CMP + H+ + Phosphatidylglycerophosphate (dihexadec-9-enoyl, n-C16:1) in the cytosol. Phosphatidylglycerol synthase (n-C16:1) (EC 2.7.8.5), encoded by HMPREF9540_RS21590 or HMPREF9540_RS17160 or WP_001160187.1. MetaNetX MNXR69697.
- H2O + Phosphatidylglycerophosphate (dihexadec-9-enoyl, n-C16:1) -> Phosphatidylglycerol (dihexadec-9-enoyl, n-C16:1) + phosphate in the cytosol. phosphatidylglycerol phosphate phosphatase (n-C16:1) (EC 3.1.3.27), encoded by (HMPREF9540_RS13760 or WP_000154044.1) or (HMPREF9540_RS08530 or WP_001256538.1). MetaNetX MNXR69685.
- CDP-1,2-dihexadec-9-enoylglycerol + L-serine -> CMP + H+ + phosphatidylserine (dihexadec-9-enoyl, n-C16:1) in the cytosol. Phosphatidylserine syntase (n-C16:1) (EC 2.7.8.8), encoded by HMPREF9540_RS03195. MetaNetX MNXR69816.
- H+ + phosphatidylserine (dihexadec-9-enoyl, n-C16:1) -> CO2 + phosphatidylethanolamine (dihexadec-9enoyl, n-C16:1) in the cytosol. Phosphatidylserine decarboxylase (n-C16:1) (EC 4.1.1.65), encoded by HMPREF9540_RS02935. MetaNetX MNXR84036.
- 1-hexadec-9-enoyl-sn-glycerol 3-phosphate + H2O -> Glycerol 3-phosphate + H+ + Hexadecenoate (n-C16:1) in the cytosol. Lysophospholipase L1 (2-acylglycerophosphotidate, n-C16:1) (EC 3.1.1.5), encoded by HMPREF9540_RS06930 or WP_000487654.1. MetaNetX MNXR80380.
- Glycerol 3-phosphate + Octadecanoyl-ACP (n-C18:0ACP) -> 1-octadecanoyl-sn-glycerol 3-phosphate + acyl carrier protein in the cytosol. glycerol-3-phosphate acyltransferase (C18:0) (EC 2.3.1.15), encoded by (WP_001272796.1 or HMPREF9540_RS17340) or (HMPREF9540_RS16960 and HMPREF9540_RS11625). MetaNetX MNXR82926.
- 1-octadecanoyl-sn-glycerol 3-phosphate + Stearoyl-CoA (n-C18:0CoA) -> CoA + 1,2-dioctadecanoyl-sn-glycerol 3-phosphate in the cytosol. stearoyl-1-acylglycerol-3-phosphate O-acyltransferase (EC 2.3.1.51), encoded by WP_000965712.1 or HMPREF9540_RS19060. MetaNetX MNXR94334.
- CTP + H+ + 1,2-dioctadecanoyl-sn-glycerol 3-phosphate -> CDP-1,2-dioctadecanoylglycerol + Diphosphate in the cytosol. CDP-diacylglycerol synthetase (n-C18:0) (EC 2.7.7.41), encoded by WP_000922446.1 or HMPREF9540_RS21595 or HMPREF9540_RS05720. MetaNetX MNXR82154.
- CDP-1,2-dioctadecanoylglycerol + H2O -> CMP + 2 H+ + 1,2-dioctadecanoyl-sn-glycerol 3-phosphate in the cytosol. CDP-Diacylglycerol pyrophostatase (n-C18:0) (EC 3.6.1.26), encoded by HMPREF9540_RS09955 or WP_000708998.1. MetaNetX MNXR81886.
- CDP-1,2-dioctadecanoylglycerol + Glycerol 3-phosphate -> CMP + H+ + Phosphatidylglycerophosphate (dioctadecanoyl, n-C18:0) in the cytosol. Phosphatidylglycerol synthase (n-C18:0) (EC 2.7.8.5), encoded by WP_001160187.1 or HMPREF9540_RS17160 or HMPREF9540_RS21590. MetaNetX MNXR69698.
- H2O + Phosphatidylglycerophosphate (dioctadecanoyl, n-C18:0) -> Phosphatidylglycerol (dioctadecanoyl, n-C18:0) + phosphate in the cytosol. phosphatidylglycerol phosphate phosphatase (n-C18:0) (EC 3.1.3.27), encoded by (WP_000154044.1 or HMPREF9540_RS13760) or (WP_001256538.1 or HMPREF9540_RS08530). MetaNetX MNXR69686.
- CDP-1,2-dioctadecanoylglycerol + L-serine -> CMP + H+ + phosphatidylserine (dioctadecanoyl, n-C18:0) in the cytosol. Phosphatidylserine syntase (n-C18:0) (EC 2.7.8.8), encoded by HMPREF9540_RS03195. MetaNetX MNXR69817.
- H+ + phosphatidylserine (dioctadecanoyl, n-C18:0) -> CO2 + phosphatidylethanolamine (dioctadecanoyl, n-C18:0) in the cytosol. Phosphatidylserine decarboxylase (n-C18:0) (EC 4.1.1.65), encoded by HMPREF9540_RS02935. MetaNetX MNXR69806.
- 1-octadecanoyl-sn-glycerol 3-phosphate + Octadecanoyl-ACP (n-C18:0ACP) -> acyl carrier protein + 1,2-dioctadecanoyl-sn-glycerol 3-phosphate in the cytosol. 1-octadecanoyl-sn-glycerol 3-phosphate O-acyltransferase (n-C18:0) (EC 2.3.1.51), encoded by WP_000965712.1 or HMPREF9540_RS19060. MetaNetX MNXR81586.
- 1-octadecanoyl-sn-glycerol 3-phosphate + H2O -> Glycerol 3-phosphate + H+ + octadecanoate (n-C18:0) in the cytosol. Lysophospholipase L1 (2-acylglycerophosphotidate, n-C18:0) (EC 3.1.1.5), encoded by WP_000487654.1 or HMPREF9540_RS06930. MetaNetX MNXR69336.
- Glycerol 3-phosphate + cis-octadec-11-enoyl-[acyl-carrier protein] (n-C18:1) -> 1-octadec-11-enoyl-sn-glycerol 3-phosphate + acyl carrier protein in the cytosol. glycerol-3-phosphate acyltransferase (C18:1) (EC 2.3.1.15), encoded by (HMPREF9540_RS17340 or WP_001272796.1) or (HMPREF9540_RS16960 and HMPREF9540_RS11625). MetaNetX MNXR82928.
- 1-octadec-11-enoyl-sn-glycerol 3-phosphate + cis-octadec-11-enoyl-[acyl-carrier protein] (n-C18:1) -> acyl carrier protein + 1,2-dioctadec-11-enoyl-sn-glycerol 3-phosphate in the cytosol. 1-octadec-7-enoyl-sn-glycerol 3-phosphate O-acyltransferase (n-C18:1) (EC 2.3.1.51), encoded by HMPREF9540_RS19060 or WP_000965712.1. MetaNetX MNXR81588.
- CTP + H+ + 1,2-dioctadec-11-enoyl-sn-glycerol 3-phosphate -> CDP-1,2-dioctadec-11-enoylglycerol + Diphosphate in the cytosol. CDP-diacylglycerol synthetase (n-C18:1) (EC 2.7.7.41), encoded by WP_000922446.1 or HMPREF9540_RS05720 or HMPREF9540_RS21595. MetaNetX MNXR68654.
- CDP-1,2-dioctadec-11-enoylglycerol + H2O -> CMP + 2 H+ + 1,2-dioctadec-11-enoyl-sn-glycerol 3-phosphate in the cytosol. CDP-Diacylglycerol pyrophostatase (n-C18:1) (EC 3.6.1.26), encoded by WP_000708998.1 or HMPREF9540_RS09955. MetaNetX MNXR68495.
- CDP-1,2-dioctadec-11-enoylglycerol + Glycerol 3-phosphate -> CMP + H+ + Phosphatidylglycerophosphate (dioctadec-11-enoyl, n-C18:1) in the cytosol. Phosphatidylglycerol synthase (n-C18:1) (EC 2.7.8.5), encoded by WP_001160187.1 or HMPREF9540_RS21590 or HMPREF9540_RS17160. MetaNetX MNXR69699.
- H2O + Phosphatidylglycerophosphate (dioctadec-11-enoyl, n-C18:1) -> Phosphatidylglycerol (dioctadec-11-enoyl, n-C18:1) + phosphate in the cytosol. phosphatidylglycerol phosphate phosphatase (n-C18:1) (EC 3.1.3.27), encoded by (HMPREF9540_RS13760 or WP_000154044.1) or (WP_001256538.1 or HMPREF9540_RS08530). MetaNetX MNXR69687.
- CDP-1,2-dioctadec-11-enoylglycerol + L-serine -> CMP + H+ + phosphatidylserine (dioctadec-11-enoyl, n-C18:1) in the cytosol. Phosphatidylserine syntase (n-C18:1) (EC 2.7.8.8), encoded by HMPREF9540_RS03195. MetaNetX MNXR69818.
- H+ + phosphatidylserine (dioctadec-11-enoyl, n-C18:1) -> CO2 + phosphatidylethanolamine (dioctadec-11-enoyl, n-C18:1) in the cytosol. Phosphatidylserine decarboxylase (n-C18:1) (EC 4.1.1.65), encoded by HMPREF9540_RS02935. MetaNetX MNXR69807.
- 1-octadec-11-enoyl-sn-glycerol 3-phosphate + H2O -> Glycerol 3-phosphate + H+ + octadecenoate (n-C18:1) in the cytosol. Lysophospholipase L1 (2-acylglycerophosphotidate, n-C18:1) (EC 3.1.1.5), encoded by HMPREF9540_RS06930 or WP_000487654.1. MetaNetX MNXR69337.
- fa4coa,Anteiso-C15:0 CoA Anteisopentadecanoyl-CoA + Glycerol 3-phosphate + H+ -> 1-anteisopentadecanoyl-sn-glycerol 3-phosphate (12-methyl-tetradecanoyl, anteiso-C15) + CoA in the cytosol. anteisopentadecanoyl-glycerol-3-phosphate O-acyltransferase (EC 2.3.1.15), encoded by (WP_001272796.1 or HMPREF9540_RS17340) or (HMPREF9540_RS11625 and HMPREF9540_RS16960). MetaNetX MNXR28666.
- 1-anteisopentadecanoyl-sn-glycerol 3-phosphate (12-methyl-tetradecanoyl, anteiso-C15) + fa4coa,Anteiso-C15:0 CoA Anteisopentadecanoyl-CoA -> CoA + H+ + 1,2-dianteisopentadecanoyl-sn-glycerol 3-phosphate (12-methyl-tetradecanoyl, anteiso-C15) in the cytosol. anteisopentadecanoyl-1-acylglycerol-3-phosphate O-acyltransferase (EC 2.3.1.51), encoded by WP_000965712.1 or HMPREF9540_RS19060. MetaNetX MNXR28675.
- CTP + H+ + 1,2-dianteisopentadecanoyl-sn-glycerol 3-phosphate (12-methyl-tetradecanoyl, anteiso-C15) -> CDP-1,2-dianteisopentadecanoylglycerol (12-methyl-tetradecanoyl, anteiso-C15) + Diphosphate in the cytosol. anteisopentadecanoyl-phosphatidate cytidylyltransferase (EC 2.7.7.41), encoded by WP_000922446.1 or HMPREF9540_RS21595 or HMPREF9540_RS05720. MetaNetX MNXR80505.
- CDP-1,2-dianteisopentadecanoylglycerol (12-methyl-tetradecanoyl, anteiso-C15) + Glycerol 3-phosphate -> CMP + H+ + Phosphatidylglycerophosphate (12-methyl-tetradecanoyl, anteiso-C15) in the cytosol. anteisopentadecanoyl-CDPdiacylglycerolsn-glycerol-3-phosphate 3-phosphatidyltransferase (EC 2.7.8.5), encoded by HMPREF9540_RS17160 or HMPREF9540_RS21590 or WP_001160187.1. MetaNetX MNXR28720.
- H2O + Phosphatidylglycerophosphate (12-methyl-tetradecanoyl, anteiso-C15) -> Phosphatidylglycerol (12-methyl-tetradecanoyl, anteiso-C15) + phosphate in the cytosol. anteisopentadecanoyl-Phosphatidylglycerophosphate phosphohydrolase (EC 3.1.3.27), encoded by (WP_000154044.1 or HMPREF9540_RS13760) or (WP_001256538.1 or HMPREF9540_RS08530). MetaNetX MNXR28726.
- CDP-1,2-dianteisopentadecanoylglycerol (12-methyl-tetradecanoyl, anteiso-C15) + L-serine -> CMP + H+ + Phosphatidylserine (12-methyl-tetradecanoyl, anteiso-C15) in the cytosol. anteisopentadecanoyl-CDPdiacylglycerol-serine O-phosphatidyltransferase (EC 2.7.8.8), encoded by HMPREF9540_RS03195. MetaNetX MNXR28687.
- H+ + Phosphatidylserine (12-methyl-tetradecanoyl, anteiso-C15) -> CO2 + Phosphatidylethanolamine (12-methyl-tetradecanoyl, anteiso-C15) in the cytosol. anteisopentadecanoyl-phosphatidylserine decarboxylase (EC 4.1.1.65), encoded by HMPREF9540_RS02935. MetaNetX MNXR28693.
- fa12coa,Anteiso-C17:0 CoA Anteisoheptadecanoyl-CoA + Glycerol 3-phosphate -> 1-anteisoheptadecanoyl-sn-glycerol 3-phosphate (14-methyl-hexadecanoyl, anteiso-C17) + CoA in the cytosol. anteisoheptadecanoyl-glycerol-3-phosphate O-acyltransferase (EC 2.3.1.15), encoded by (WP_001272796.1 or HMPREF9540_RS17340) or (HMPREF9540_RS16960 and HMPREF9540_RS11625). MetaNetX MNXR28663.
- 1-anteisoheptadecanoyl-sn-glycerol 3-phosphate (14-methyl-hexadecanoyl, anteiso-C17) + fa12coa,Anteiso-C17:0 CoA Anteisoheptadecanoyl-CoA -> CoA + 1,2-dianteisoheptadecanoyl-sn-glycerol 3-phosphate (14-methyl-hexadecanoyl, anteiso-C17) in the cytosol. anteisoheptadecanoyl-1-acylglycerol-3-phosphate O-acyltransferase (EC 2.3.1.51), encoded by WP_000965712.1 or HMPREF9540_RS19060. MetaNetX MNXR28671.
- CTP + H+ + 1,2-dianteisoheptadecanoyl-sn-glycerol 3-phosphate (14-methyl-hexadecanoyl, anteiso-C17) -> CDP-1,2-dianteisoheptadecanoylglycerol (14-methyl-hexadecanoyl, anteiso-C17) + Diphosphate in the cytosol. anteisoheptadecanoyl-phosphatidate cytidylyltransferase (EC 2.7.7.41), encoded by WP_000922446.1 or HMPREF9540_RS05720 or HMPREF9540_RS21595. MetaNetX MNXR80502.
- CDP-1,2-dianteisoheptadecanoylglycerol (14-methyl-hexadecanoyl, anteiso-C17) + Glycerol 3-phosphate -> CMP + H+ + Phosphatidylglycerophosphate (14-methyl-hexadecanoyl, anteiso-C17) in the cytosol. anteisoheptadecanoyl-CDPdiacylglycerolsn-glycerol-3-phosphate 3-phosphatidyltransferase (EC 2.7.8.5), encoded by WP_001160187.1 or HMPREF9540_RS21590 or HMPREF9540_RS17160. MetaNetX MNXR28717.
- H2O + Phosphatidylglycerophosphate (14-methyl-hexadecanoyl, anteiso-C17) -> Phosphatidylglycerol (14-methyl-hexadecanoyl, anteiso-C17) + phosphate in the cytosol. anteisoheptadecanoyl-Phosphatidylglycerophosphate phosphohydrolase (EC 3.1.3.27), encoded by (WP_000154044.1 or HMPREF9540_RS13760) or (HMPREF9540_RS08530 or WP_001256538.1). MetaNetX MNXR28723.

Subsystem: Glycerophospholipid metabolism